One subsystem of AGORA2 Streptococcus agalactiae GB00887, a genome-scale metabolic model of Streptococcus agalactiae GB00887, version 2.01: 10 reactions.

reaction | equation | compartment | EC | gene rule | PMID
Cobinamide adenyltransferase | ATP + Cobinamide + H+ ⇌ Adenosyl cobinamide + triphosphate(5-) | cytosol | 2.5.1.17 | - | -
Adenosyl cobinamide kinase | Adenosyl cobinamide + ATP → Adenosyl cobinamide phosphate + ADP + H+ | cytosol | 2.7.1.156 | - | -
Adenosyl cobinamide phosphate guanyltransferase | Adenosyl cobinamide phosphate + GTP + H+ → Adenosine-GDP-cobinamide + Diphosphate | cytosol | 2.7.1.156 | - | -
Adenosylcobalamin 5-phosphate synthase | Adenosine-GDP-cobinamide + N1-(alpha-D-ribosyl)-5,6-dimethylbenzimidazole → Adenosylcobalamin + GMP + H+ | cytosol | 3.1.3.73 | - | -
Oxygen Independent coproporphyrinogen-III oxidase | 2 S-Adenosyl-L-methionine + Coproporphyrinogen III → 2 CO2 + 2 5-Deoxyadenosine + 2 L-methionine + Protoporphyrinogen IX | cytosol | 1.3.99.22 | - | -
protoporphyrinogen oxidase (anaerobic) | 3 Fumarate + Protoporphyrinogen IX → Protoporphyrin + 3 Succinate | cytosol | 1.3.3.4 | - | -
alpha-ribazole 5-phosphate phosphatase | N1-(5-Phospho-alpha-D-ribosyl)-5,6-dimethylbenzimidazole + H2O → phosphate + N1-(alpha-D-ribosyl)-5,6-dimethylbenzimidazole | cytosol | 3.1.3.- | - | -
uroporphyrinogen methyltransferase | 2 S-Adenosyl-L-methionine + Uroporphyrinogen III → 2 S-Adenosyl-L-homocysteine + dihydrosirohydrochlorin + H+ | cytosol | 2.1.1.107 | - | -
sirohydrochlorin dehydrogenase (NAD) | dihydrosirohydrochlorin + NAD+ → H+ + NADH + sirohydrochlorin | cytosol | 1.3.1.76, 2.1.1.107 | - | -
sirohydrochlorin ferrochelatase | Fe2+ + sirohydrochlorin → 3 H+ + Siroheme | cytosol | 2.1.1.107, 1.3.1.76, 4.99.1.4 | - | -

Subsystem: Vitamin B12 metabolism